One subsystem of Path2Models BMID000000141933, a genome-scale metabolic model of Escherichia coli O17:K52:H18 (strain UMN026 / ExPEC): 54 reactions and 42 genes.
The model assigns no subsystems; reactions are grouped by the KEGG pathway of their KEGG reaction, so a group may be only a fragment of its pathway. Arrows are two-way because the pipeline did not curate directions.

- H(+) + L-glutamine zwitterion + ADP + phosphate <-> NH4(+) + ATP + L-glutamate in the intracellular. L-Glutamate:ammonia ligase (ADP-forming) (EC 6.3.1.2), encoded by ECUMN_4393 or ECUMN_0524 or ECUMN_1792. KEGG R00253.
- H2O + NADP(+) + L-glutamate <-> H(+) + NH4(+) + 2-oxoglutarate + NADPH in the intracellular. L-Glutamate:NADP+ oxidoreductase (deaminating) (EC 1.4.1.13, 1.4.1.2, 1.4.1.3, 1.4.1.4), encoded by ECUMN_2049 or ECUMN_1122 or ECUMN_3692 or ECUMN_3693. KEGG R00248.
- 2-oxoglutarate + N(2)-acetyl-L-ornithine zwitterion <-> 2-acetamido-5-oxopentanoate + L-glutamate in the intracellular. N2-Acetyl-L-ornithine:2-oxoglutarate aminotransferase (EC 2.6.1.11), encoded by ECUMN_3822. KEGG R02283.
- H(+) + N-acetyl-L-gamma-glutamyl phosphate(3-) + NADPH <-> 2-acetamido-5-oxopentanoate + NADP(+) + phosphate in the intracellular. N-acetyl-L-glutamate-5-semialdehyde:NADP+ 5-oxidoreductase (phosphrylating) (EC 1.2.1.38), encoded by ECUMN_4489. KEGG R03443.
- 2 H2O + (S)-1-pyrroline-5-carboxylate + NADP(+) <-> H(+) + NADPH + L-glutamate in the intracellular. (S)-1-pyrroline-5-carboxylate:NADP+ oxidoreductase (EC 1.5.1.12), encoded by ECUMN_1197. KEGG R00708.
- H2O + L-glutamine zwitterion <-> NH4(+) + L-glutamate in the intracellular. L-Glutamine amidohydrolase (EC 1.4.1.13, 1.4.7.1, 3.5.1.2, 3.5.1.38, 4.3.3.6, 6.3.5.4, 6.3.5.5), encoded by ECUMN_0524 or ECUMN_1792 or ECUMN_4393. KEGG R00256.
- 2 H2O + (S)-1-pyrroline-5-carboxylate + NAD(+) <-> H(+) + NADH(2-) + L-glutamate in the intracellular. (S)-1-pyrroline-5-carboxylate:NAD+ oxidoreductase (EC 1.5.1.-, 1.5.1.12), encoded by ECUMN_1197. KEGG R00707.
- H(+) + CoA + N-acetyl-L-glutamate(2-) <-> acetyl-CoA(4-) + L-glutamate in the intracellular. acetyl-CoA:L-glutamate N-acetyltransferase (EC 2.1.4.1, 2.3.1.1), encoded by ECUMN_3145. KEGG R00259.
- H(+) + N-acetylputrescinium + CoA <-> putrescine + acetyl-CoA(4-) in the intracellular. acetyl-CoA:putrescine N-acetyltransferase (EC 2.3.1.57), encoded by ECUMN_1869. KEGG R01154.
- H(+) + spermidine(3+) + 5'-S-methyl-5'-thioadenosine <-> putrescine + S-adenosylmethioninaminium in the intracellular. S-adenosylmethioninamine:putrescine 3-aminopropyltransferase (EC 2.5.1.16), encoded by ECUMN_0118. KEGG R01920.
- H(+) + S-adenosyl-L-methionine <-> CO(2) + S-adenosylmethioninaminium in the intracellular. S-adenosyl-L-methionine carboxy-lyase [(5-deoxy-5-adenosyl)(3-aminopropyl)methylsulfonium-forming] (EC 4.1.1.50), encoded by ECUMN_0117. KEGG R00178.
- H(+) + 5'-S-methyl-5'-thioadenosine + spermine(4+) <-> spermidine(3+) + S-adenosylmethioninaminium in the intracellular. S-adenosylmethioninamine:spermidine 3-aminopropyltransferase (EC 2.5.1.16, 2.5.1.22), encoded by ECUMN_0118. KEGG R02869.
- 2 H(+) + carbamoyl phosphate(2-) + ADP <-> CO(2) + NH4(+) + ATP in the intracellular. ATP:carbamate phosphotransferase (EC 2.7.2.2), encoded by ECUMN_0361 or ECUMN_0561 or ECUMN_3217. KEGG R00150.
- H(+) + L-argininium(1+) <-> CO(2) + agmatinium(2+) in the intracellular. L-arginine carboxy-lyase (agmatine-forming) (EC 4.1.1.19), encoded by ECUMN_3290 or ECUMN_4649. KEGG R00566.
- H2O + agmatinium(2+) <-> urea + putrescine in the intracellular. Agmatine amidinohydrolase (EC 3.5.3.11), encoded by ECUMN_3288. KEGG R01157.
- H(+) + L-ornithinium(1+) <-> putrescine + CO(2) in the intracellular. L-ornithine carboxy-lyase (putrescine-forming) (EC 4.1.1.17), encoded by ECUMN_3320. KEGG R00670.
- 2 H(+) + N(2)-(3-carboxylatopropionyl)-L-arginine(1-) + 2 H2O <-> N(2)-succinyl-L-ornithinate(1-) + CO(2) + 2 NH4(+) in the intracellular. N2-succinyl-L-arginine iminohydrolase (decarboxylating) (EC 2.6.1.69, 3.5.3.23), encoded by ECUMN_2034. KEGG R04189.
- 3 H(+) + carbamoyl phosphate(2-) + 2 ADP + phosphate <-> CO(2) + NH4(+) + H2O + 2 ATP in the intracellular. Carbon-dioxide:ammonia ligase (ADP-forming,carbamate-phosphorylating) (EC 6.3.4.16), encoded by ECUMN_0361 or ECUMN_0561 or ECUMN_3217. KEGG R00149.
- gamma-L-glutamylputrescinium(1+) + H2O + dioxygen <-> gamma-glutamyl-gamma-aminobutyraldehyde + NH4(+) + hydrogen peroxide in the intracellular. R07415 (EC 1.4.3.-), encoded by ECUMN_1607. KEGG R07415.
- H(+) + H(+) + NADH(2-) + 4-(L-gamma-glutamylamino)butanoate <-> gamma-glutamyl-gamma-aminobutyraldehyde + H2O + NAD(+) in the intracellular. R07417 (EC 1.2.1.-), encoded by ECUMN_1606. KEGG R07417.
- 2 H(+) + 4-(L-gamma-glutamylamino)butanoate + NADPH <-> gamma-glutamyl-gamma-aminobutyraldehyde + H2O + NADP(+) in the intracellular. R07418 (EC 1.2.1.-), encoded by ECUMN_1606. KEGG R07418.
- 2 H(+) + (S)-1-pyrroline-5-carboxylate + NADPH <-> L-proline + NADP(+) in the intracellular. L-Proline:NADP+ 5-oxidoreductase (EC 1.5.1.2), encoded by ECUMN_0424 or ECUMN_1197. KEGG R01251.
- H(+) + H(+) + NADPH + 1-pyrroline-3-hydroxy-5-carboxylate <-> NADP(+) + trans-4-hydroxy-L-proline zwitterion in the intracellular. trans-4-Hydroxy-L-proline:NADP+ 5-oxidoreductase (EC 1.5.1.12, 1.5.1.2), encoded by ECUMN_0424. KEGG R03293.
- H(+) + H(+) + NADH(2-) + 1-pyrroline-3-hydroxy-5-carboxylate <-> NAD(+) + trans-4-hydroxy-L-proline zwitterion in the intracellular. trans-4-Hydroxy-L-proline:NAD+ 5-oxidoreductase (EC 1.5.1.12, 1.5.1.2), encoded by ECUMN_0424. KEGG R03291.
- H(+) + FADH2 + 1-pyrroline-3-hydroxy-5-carboxylate <-> trans-4-hydroxy-L-proline zwitterion + FAD in the intracellular. trans-4-Hydroxy-L-proline:(acceptor) oxidoreductase (EC 1.5.-.-, 1.5.1.12, 1.5.99.8), encoded by ECUMN_0424. KEGG R03295.
- H(+) + H(+) + NADH(2-) + (S)-1-pyrroline-5-carboxylate <-> L-proline + NAD(+) in the intracellular. L-Proline:NAD+ 5-oxidoreductase (EC 1.5.1.2, 1.5.99.8), encoded by ECUMN_0424 or ECUMN_1197. KEGG R01248.
- 2 H2O + NAD(+) + 1-pyrroline-3-hydroxy-5-carboxylate <-> H(+) + NADH(2-) + 4-hydroxy-L-glutamate(1-) in the intracellular. L-1-Pyrroline-3-hydroxy-5-carboxylate:NAD+ oxidoreductase (EC 1.5.1.-, 1.5.1.12), encoded by ECUMN_1197. KEGG R04444.
- 2 H2O + NADP(+) + 1-pyrroline-3-hydroxy-5-carboxylate <-> H(+) + 4-hydroxy-L-glutamate(1-) + NADPH in the intracellular. L-1-Pyrroline-3-hydroxy-5-carboxylate:NADP+ oxidoreductase (EC 1.5.1.12), encoded by ECUMN_1197. KEGG R04445.
- H2O + L-4-hydroxyglutamate semialdehyde + NAD(+) <-> 2 H(+) + NADH(2-) + 4-hydroxy-L-glutamate(1-) in the intracellular. L-erythro-4-Hydroxyglutamate:NAD+ oxidoreductase (EC 1.5.1.12, 1.5.99.8), encoded by ECUMN_1197. KEGG R05051.
- 2-oxoglutarate + 4-hydroxy-L-glutamate(1-) <-> L-glutamate + D-4-hydroxy-2-oxoglutarate in the intracellular. L-erythro-4-hydroxyglutamate:2-oxoglutarate aminotransferase (EC 2.6.1.1, 2.6.1.23), encoded by ECUMN_1122. KEGG R05052.
- pyruvate + glyoxylate <-> D-4-hydroxy-2-oxoglutarate in the intracellular. D-4-Hydroxy-2-oxoglutarate glyoxylate-lyase (EC 4.1.1.3, 4.1.2.14, 4.1.3.16), encoded by ECUMN_2147. KEGG R00471.
- 4-hydroxy-L-glutamate(1-) + oxaloacetate <-> D-4-hydroxy-2-oxoglutarate + D-aspartate(1-) in the intracellular. D-Aspartate:2-oxoglutarate aminotransferase (EC 2.6.1.21), encoded by ECUMN_1122. KEGG R05053.
- N(2)-succinyl-L-ornithinate(1-) + 2-oxoglutarate <-> N-succinyl-L-glutamic 5-semialdehyde(2-) + L-glutamate in the intracellular. N2-succinyl-L-ornithine:2-oxoglutarate 5-aminotransferase (EC 2.6.1.81), encoded by ECUMN_2037. KEGG R04217.
- succinate(2-) + L-glutamate <-> N-(3-carboxylatopropanoyl)-L-glutamate(3-) + H2O in the intracellular. N-succinyl-L-glutamate amidohydrolase (EC 3.5.1.96), encoded by ECUMN_2033. KEGG R00411.
- 2 H(+) + NADH(2-) + N-(3-carboxylatopropanoyl)-L-glutamate(3-) <-> N-succinyl-L-glutamic 5-semialdehyde(2-) + H2O + NAD(+) in the intracellular. N-succinyl-L-glutamate 5-semialdehyde:NAD+ oxidoreductase (EC 1.2.1.71), encoded by ECUMN_2035. KEGG R05049.
- H2O + L-glutamic 5-semialdehyde zwitterion + NAD(+) <-> 2 H(+) + NADH(2-) + L-glutamate in the intracellular. L-Glutamate 5-semialdehyde:NAD+ oxidoreductase (EC 1.5.1.12), encoded by ECUMN_1197. KEGG R00245.
- ATP + L-glutamate <-> L-gamma-glutamyl phosphate(2-) + ADP in the intracellular. ATP:L-glutamate 5-phosphotransferase (EC 2.7.2.11), encoded by ECUMN_0308. KEGG R00239.
- H(+) + L-gamma-glutamyl phosphate(2-) + NADPH <-> L-glutamic 5-semialdehyde zwitterion + NADP(+) + phosphate in the intracellular. L-glutamate-5-semialdehyde:NADP+ 5-oxidoreductase (phosphorylating) (EC 1.2.1.41), encoded by ECUMN_0309. KEGG R03313.
- H(+) + gamma-L-glutamylputrescinium(1+) + ADP + phosphate <-> putrescine + ATP + L-glutamate in the intracellular. glutamate putrescine ligase (EC 6.3.1.11), encoded by ECUMN_1603. KEGG R07414.
- 4-(L-gamma-glutamylamino)butanoate + H2O <-> 4-aminobutanoate + L-glutamate in the intracellular. 4-(Glutamylamino)butanoate amidohydrolase (EC 3.5.1.94), encoded by ECUMN_1604. KEGG R07419.
- H2O + 4-ammoniobutanal + NAD(+) <-> 2 H(+) + NADH(2-) + 4-aminobutanoate in the intracellular. 4-aminobutanal:NAD+ 1-oxidoreductase (EC 1.2.1.-, 1.2.1.19, 1.2.1.3), encoded by ECUMN_1692. KEGG R02549.
- H2O + NAD(+) + L-glutamate <-> H(+) + NADH(2-) + NH4(+) + 2-oxoglutarate in the intracellular. L-glutamate:NAD+ oxidoreductase (deaminating) (EC 1.4.1.2, 1.4.1.3, 1.4.1.4), encoded by ECUMN_2049 or ECUMN_1122 or ECUMN_3692 or ECUMN_3693. KEGG R00243.
- putrescine + 2-oxoglutarate <-> 4-ammoniobutanal + L-glutamate in the intracellular. putrescine:2-oxoglutarate aminotransferase (EC 2.6.1.29, 2.6.1.82), encoded by ECUMN_3556. KEGG R01155.
- L-ornithinium(1+) + N-acetyl-L-glutamate(2-) <-> N(2)-acetyl-L-ornithine zwitterion + L-glutamate in the intracellular. N2-Acetyl-L-ornithine:L-glutamate N-acetyltransferase (EC 2.3.1.35), encoded by ECUMN_4488. KEGG R02282.
- H2O + N(2)-acetyl-L-ornithine zwitterion <-> L-ornithinium(1+) + acetate in the intracellular. N2-Acetyl-L-ornithine amidohydrolase (EC 3.5.1.14, 3.5.1.16), encoded by ECUMN_4488. KEGG R00669.
- H(+) + L-citrulline zwitterion + phosphate <-> L-ornithinium(1+) + carbamoyl phosphate(2-) in the intracellular. Carbamoyl-phosphate:L-ornithine carbamoyltransferase (EC 2.1.3.3), encoded by ECUMN_4786. KEGG R01398.
- H2O + N-acetyl-L-citrullinate <-> L-citrulline zwitterion + acetate in the intracellular. N-acetyl-L-citrulline amidohydrolase (EC 3.5.1.16, 3.5.1.-), encoded by ECUMN_4488. KEGG R09107.
- putrescine + acetate <-> N-acetylputrescinium + H2O in the intracellular. N-Acetylputrescine acetylhydrolase (EC 3.5.1.62), encoded by ECUMN_1869. KEGG R01156.
- H(+) + diphosphate(3-) + AMP + (N(omega)-L-arginino)succinate(1-) <-> L-citrulline zwitterion + ATP + L-aspartate(1-) in the intracellular. L-Citrulline:L-aspartate ligase (AMP-forming) (EC 6.3.4.5), encoded by ECUMN_3653. KEGG R01954.
- H(+) + creatinine + H2O <-> NH4(+) + N-methylhydantoin in the intracellular. Creatinine iminohydrolase (EC 3.5.4.1, 3.5.4.21), encoded by ECUMN_0380. KEGG R02922.
- H(+) + AH2 + (S)-1-pyrroline-5-carboxylate <-> L-proline + an oxidized electron acceptor in the intracellular. L-proline:(acceptor) oxidoreductase (EC 1.5.99.8), encoded by ECUMN_1197 or ECUMN_0424. KEGG R01253.
- ATP + N-acetyl-L-glutamate(2-) <-> N-acetyl-L-gamma-glutamyl phosphate(3-) + ADP in the intracellular. ATP:N-acetyl-L-glutamate 5-phosphotransferase (EC 2.7.2.8), encoded by ECUMN_4490. KEGG R02649.
- H(+) + CoA + N(2)-(3-carboxylatopropionyl)-L-arginine(1-) <-> L-argininium(1+) + succinyl-CoA(5-) in the intracellular. succinyl-CoA:L-arginine N2-succinyltransferase (EC 2.3.1.109), encoded by ECUMN_2036. KEGG R00832.
- L-argininium(1+) + fumarate(2-) <-> (N(omega)-L-arginino)succinate(1-) in the intracellular. 2-(Nomega-L-arginino)succinate arginine-lyase (fumarate-forming) (EC 4.3.2.1), encoded by ECUMN_4491. KEGG R01086.

Genes: ECUMN_0361, ECUMN_0561, ECUMN_3217, ECUMN_3653, ECUMN_4491, ECUMN_2049, ECUMN_1122, ECUMN_3692, ECUMN_3693, ECUMN_4393, ECUMN_0524, ECUMN_1792, ECUMN_1197, ECUMN_0118, ECUMN_0117, ECUMN_4786, ECUMN_3145, ECUMN_4490, ECUMN_4489, ECUMN_3822, ECUMN_4488, ECUMN_0424, ECUMN_2147, ECUMN_3290, ECUMN_4649, ECUMN_3288, ECUMN_2036, ECUMN_2034, ECUMN_2037, ECUMN_2035, ECUMN_2033, ECUMN_3320, ECUMN_0308, ECUMN_0309, ECUMN_1603, ECUMN_1607, ECUMN_1606, ECUMN_1604, ECUMN_3556, ECUMN_1692, ECUMN_1869, ECUMN_0380

Subsystem: Arginine and proline metabolism